One subsystem of Paenibacillus_graminis_C4D1M (opencobra/cobratoolbox), a genome-scale metabolic model of Paenibacillus graminis: 30 reactions and 45 genes.

- ATP + 2-deoxy-D-ribose => H+ + ADP + 2-deoxy-D-ribose 5-phosphate(2-) in the cytosol. Deoxyribokinase (EC 2.7.1.15), encoded by g.1267.peg.4263 or g.1267.peg.5062.
- 2-deoxy-D-ribose 5-phosphate(2-) <=> acetaldehyde + Glyceraldehyde 3-phosphate in the cytosol. 2-Deoxy-D-ribose-5-phosphate acetaldehyde-lyase, encoded by g.1267.peg.5300.
- 2-Dehydro-3-deoxy-D-gluconate 6-phosphate <=> pyruvate + Glyceraldehyde 3-phosphate in the cytosol. 2-dehydro-3-deoxy-D-gluconate-6-phosphate, encoded by g.1267.peg.4622 and g.1267.peg.4622.
- Glyceraldehyde 3-phosphate + Sedoheptulose 7-phosphate <=> D-Fructose 6-phosphate + D-Erythrose 4-phosphate in the cytosol. transaldolase (EC 2.2.1.2), encoded by g.1267.peg.660.
- Sedoheptulose 1,7-bisphosphate <=> Dihydroxyacetone phosphate + D-Erythrose 4-phosphate in the cytosol. Sedoheptulose 1,7-bisphosphate D-glyceraldehyde-3-phosphate-lyase (EC 4.1.2, 4.1.2.13), encoded by (g.1267.peg.4974 or g.1267.peg.2510) or g.1267.peg.4888.
- D-Erythrose 4-phosphate + D-xylulose 5-phosphate(2-) <=> D-Fructose 6-phosphate + Glyceraldehyde 3-phosphate in the cytosol. transketolase (EC 2.2.1.1), encoded by (g.1267.peg.4478 or g.1267.peg.4080 or g.1267.peg.4177) or (g.1267.peg.6820 or g.1267.peg.1210) or (g.1267.peg.6446 or g.1267.peg.1704).
- alpha-D-Ribose 5-phosphate + D-xylulose 5-phosphate(2-) <=> Glyceraldehyde 3-phosphate + Sedoheptulose 7-phosphate in the cytosol. transketolase (EC 2.2.1.1), encoded by (g.1267.peg.4177 or g.1267.peg.4478 or g.1267.peg.4080) or (g.1267.peg.1210 or g.1267.peg.6820) or (g.1267.peg.1704 or g.1267.peg.6446).
- ATP + Sedoheptulose 7-phosphate => H+ + ADP + Sedoheptulose 1,7-bisphosphate in the cytosol. ATPSedoheptulose 7-phosphate 1-phosphotransferase (EC 2.7.1, 2.7.1.11), encoded by g.1267.peg.754.
- NADP+ + beta-D-glucose 6-phosphate <=> H+ + NADPH + 6-phospho-D-glucono-1,5-lactone in the cytosol. beta-D-Glucose-6-phosphateNADP+ 1-oxoreductase (EC 1.1.1.363, 1.1.1.49), encoded by g.1267.peg.6813 or g.1267.peg.1844 or g.1267.peg.6161.
- NADP+ + D-Glucose 6-phosphate <=> H+ + NADPH + 6-phospho-D-glucono-1,5-lactone in the cytosol. glucose 6-phosphate dehydrogenase (EC 1.1.1.363, 1.1.1.49), encoded by g.1267.peg.6161 or g.1267.peg.1844 or g.1267.peg.6813.
- H2O + 6-phospho-D-glucono-1,5-lactone => H+ + 6-Phospho-D-gluconate in the cytosol. 6-phosphogluconolactonase (EC 3.1.1.31), encoded by g.1267.peg.1989.
- 6-Phospho-D-gluconate => H2O + 2-Dehydro-3-deoxy-D-gluconate 6-phosphate in the cytosol. 6-phosphogluconate dehydratase (EC 4.2.1.12), encoded by g.1267.peg.4061.
- NADP+ + 6-Phospho-D-gluconate => NADPH + CO2 + D-ribulose 5-phosphate(2-) in the cytosol. phosphogluconate dehydrogenase (EC 1.1.1.351, 1.1.1.44), encoded by g.1267.peg.4701 or g.1267.peg.1627.
- D-ribulose 5-phosphate(2-) <=> D-xylulose 5-phosphate(2-) in the cytosol. ribulose 5-phosphate 3-epimerase (EC 5.1.3.1), encoded by (g.1267.peg.4463 or g.1267.peg.5612) or (g.1267.peg.4178 or g.1267.peg.1298).
- phosphate + D-xylulose 5-phosphate(2-) => H2O + Acetyl phosphate + Glyceraldehyde 3-phosphate in the cytosol. D-Xylulose 5-phosphate D-glyceraldehyde-3-phosphate-lyase, encoded by g.1267.peg.4025 or g.1267.peg.4961.
- alpha-D-Ribose 5-phosphate <=> D-ribulose 5-phosphate(2-) in the cytosol. ribose-5-phosphate isomerase (EC 5.3.1.6), encoded by g.1267.peg.1398.
- NAD+ + 6-Phospho-D-gluconate => NADH + CO2 + D-ribulose 5-phosphate(2-) in the cytosol. phosphogluconate dehydrogenase, NAD-dependent, encoded by g.1267.peg.1627 or g.1267.peg.4701.
- NAD+ + beta D-glucose <=> H+ + NADH + Gluconolactone in the cytosol. beta-D-Glucose:NAD+ 1-oxoreductase, encoded by g.1267.peg.6462 or g.1267.peg.6462.
- H2O + Gluconolactone <=> H+ + D-gluconate in the cytosol. D-Glucono-1,5-lactone lactonohydrolase, encoded by g.1267.peg.2702 or g.1267.peg.4996 or g.1267.peg.2956 or g.1267.peg.4255.
- D-gluconate => H2O + 2-Dehydro-3-deoxy-D-gluconate in the cytosol. Gluconate dehydratase, encoded by g.1267.peg.2693 or g.1267.peg.1714.
- ATP + D-gluconate => H+ + ADP + 6-Phospho-D-gluconate in the cytosol. gluconokinase (EC 2.7.1.12), encoded by g.1267.peg.4841 or g.1267.peg.4841.
- NADP+ + beta D-glucose <=> H+ + NADPH + Gluconolactone in the cytosol. beta-D-Glucose:NADP+ 1-oxoreductase, encoded by g.1267.peg.6462 or g.1267.peg.6462.
- H+ + NADH + 5-Dehydro-D-gluconate <=> NAD+ + L-Idonate in the cytosol. L-idonate 5-dehydrogenase (EC 1.1.1.264, 1.1.1.366), encoded by g.1267.peg.1960 or g.1267.peg.1960.
- H+ + NADPH + 5-Dehydro-D-gluconate => NADP+ + L-Idonate in the cytosol. L-indonate 5-dehydrogenase (NADP) (EC 1.1.1.264), encoded by g.1267.peg.1960 or g.1267.peg.1960.
- alpha-D-Ribose 1-phosphate <=> alpha-D-Ribose 5-phosphate in the cytosol. phosphopentomutase (EC 5.4.2, 5.4.2.2, 5.4.2.7), no gene assigned.
- ATP + alpha-D-Ribose 5-phosphate <=> H+ + AMP + 5-Phospho-alpha-D-ribose 1-diphosphate in the cytosol. phosphoribosylpyrophosphate synthetase (EC 2.7.6.1), encoded by g.1267.peg.167.
- ATP + D-ribose => H+ + ADP + alpha-D-Ribose 5-phosphate in the cytosol. ribokinase (EC 2.7.1.15), encoded by g.1267.peg.5062 or g.1267.peg.4263.
- ATP + L-Ribulose => H+ + ADP + L-Ribulose 5-phosphate in the cytosol. L-ribulokinase (L-ribulose) (EC 2.7.1.16), no gene assigned.
- NAD+ + xylitol <=> H+ + NADH + D-xylulose in the cytosol. xylitol dehydrogenase (D-xyulose-forming), encoded by g.1267.peg.5830 or g.1267.peg.2004.
- ATP + D-xylulose => H+ + ADP + D-xylulose 5-phosphate(2-) in the cytosol. xylulokinase (EC 2.7.1.17), encoded by g.1267.peg.5033 or g.1267.peg.2054 or g.1267.peg.2770.

Subsystem: Pentose phosphate pathway